One subsystem of iGC535_Phenol (abzuniga22/gem3), a genome-scale metabolic model of Nitrosomonas europaea: 16 reactions and 3 genes.

1. Acetyl-CoA acyltransferase (hexadecanoyl-CoA), (r)
   CoA + 3-Oxooctadecanoyl-CoA <-> Acetyl-CoA + Palmitoyl-CoA (n-C16:0CoA)  (cytosol)
   Genes: (ALW85_RS11820) or (ALW85_RS07980)
   Note: Reaction included by getModelFromHomology

2. Acetyl-CoA C-acetyltransferase, EC 2.3.1.9
   2 Acetyl-CoA <-> CoA + Acetoacetyl-CoA  (cytosol)
   Genes: (ALW85_RS11820) or (ALW85_RS07980)
   Note: Reaction included by getModelFromHomology

3. Acetyl-CoA C-acyltransferase (butanoyl-CoA) (r), EC 2.3.1.16, 2.3.1.9
   Acetyl-CoA + Butanoyl-CoA <-> CoA + 3-Oxohexanoyl-CoA  (cytosol)
   Genes: (ALW85_RS11820) or (ALW85_RS07980)
   Note: Reaction included by getModelFromHomology

4. Acetyl-CoA C-acyltransferase (hexanoyl-CoA) (r), EC 2.3.1.9
   Acetyl-CoA + Hexanoyl-CoA (n-C6:0CoA) <-> CoA + 3-Oxooctanoyl-CoA  (cytosol)
   Genes: (ALW85_RS11820) or (ALW85_RS07980)
   Note: Reaction included by getModelFromHomology

5. Acetyl-CoA C-acyltransferase (octanoyl-CoA) (r), EC 2.3.1.16, 2.3.1.9
   Acetyl-CoA + Octanoyl-CoA (n-C8:0CoA) <-> CoA + 3-Oxodecanoyl-CoA  (cytosol)
   Genes: (ALW85_RS11820) or (ALW85_RS07980)
   Note: Reaction included by getModelFromHomology

6. Acetyl-CoA C-acyltransferase (decanoyl-CoA) (r), EC 2.3.1.9
   Acetyl-CoA + Decanoyl-CoA (n-C10:0CoA) <-> CoA + 3-Oxododecanoyl-CoA  (cytosol)
   Genes: (ALW85_RS11820) or (ALW85_RS07980)
   Note: Reaction included by getModelFromHomology

7. Acetyl-CoA C-acyltransferase (dodecanoyl-CoA) (r), EC 2.3.1.16, 2.3.1.9
   Acetyl-CoA + Dodecanoyl-CoA (n-C12:0CoA) <-> CoA + 3-Oxotetradecanoyl-CoA  (cytosol)
   Genes: (ALW85_RS11820) or (ALW85_RS07980)
   Note: Reaction included by getModelFromHomology

8. Acetyl-CoA C-acyltransferase (tetradecanoyl-CoA) (r), EC 2.3.1.155, 2.3.1.16, 2.3.1.9
   Acetyl-CoA + Tetradecanoyl-CoA (n-C14:0CoA) <-> CoA + 3-Oxohexadecanoyl-CoA  (cytosol)
   Genes: (ALW85_RS11820) or (ALW85_RS07980)
   Note: Reaction included by getModelFromHomology

9. Acyl-CoA dehydrogenase (hexadecanoyl-CoA), EC 1.3.3.6, 1.3.8.7, 1.3.8.8
   FAD + Palmitoyl-CoA (n-C16:0CoA) <-> FADH2 + Trans-Hexadec-2-enoyl-CoA  (cytosol)
   Genes: ALW85_RS08085
   Note: Reaction included by getModelFromHomology

10. Acyl-CoA dehydrogenase (butanoyl-CoA), EC 1.3.3.6, 1.3.8.1, 1.3.8.7
   FAD + Butanoyl-CoA -> FADH2 + Crotonoyl-CoA  (cytosol)
   Genes: ALW85_RS08085
   Note: Reaction included by getModelFromHomology

11. Acyl-CoA dehydrogenase (hexanoyl-CoA), EC 1.3.99.3
   FAD + Hexanoyl-CoA (n-C6:0CoA) <-> FADH2 + Trans-Hex-2-enoyl-CoA  (cytosol)
   Genes: ALW85_RS08085
   Note: Reaction included by getModelFromHomology

12. Acyl-CoA dehydrogenase (octanoyl-CoA), EC 1.3.3.6, 1.3.8.7, 1.3.8.8
   FAD + Octanoyl-CoA (n-C8:0CoA) <-> FADH2 + Trans-Oct-2-enoyl-CoA  (cytosol)
   Genes: ALW85_RS08085
   Note: Reaction included by getModelFromHomology

13. Acyl-CoA dehydrogenase (decanoyl-CoA), EC 1.3.99.3
   FAD + Decanoyl-CoA (n-C10:0CoA) <-> FADH2 + Trans-Dec-2-enoyl-CoA  (cytosol)
   Genes: ALW85_RS08085
   Note: Reaction included by getModelFromHomology

14. Acyl-CoA dehydrogenase (dodecanoyl-CoA), EC 1.3.3.6, 1.3.8.7, 1.3.8.8
   FAD + Dodecanoyl-CoA (n-C12:0CoA) <-> FADH2 + Trans-Dodec-2-enoyl-CoA  (cytosol)
   Genes: ALW85_RS08085
   Note: Reaction included by getModelFromHomology

15. Acyl-CoA dehydrogenase (tetradecanoyl-CoA), EC 1.3.3.6, 1.3.8.7, 1.3.8.8
   FAD + Tetradecanoyl-CoA (n-C14:0CoA) <-> FADH2 + Trans-Tetradec-2-enoyl-CoA  (cytosol)
   Genes: ALW85_RS08085
   Note: Reaction included by getModelFromHomology

16. Acyl-CoA dehydrogenase (octadecanoyl-CoA)
   FAD + Stearoyl-CoA (n-C18:0CoA) <-> FADH2 + Trans-Octadec-2-enoyl-CoA  (cytosol)
   Genes: ALW85_RS08085
   Note: Reaction included by getModelFromHomology

Genes: ALW85_RS11820, ALW85_RS07980, ALW85_RS08085

Subsystem: Membrane Lipid Metabolism